One subsystem of Lactobacillus rhamnosus strain 870_LRHA (Tjmoutinho/Lactobacillus), a genome-scale metabolic model of Lacticaseibacillus rhamnosus: 4 reactions and 2 genes.
The model file names no subsystems; reactions are grouped by the subsystem or pathway that their identifiers have in BiGG, VMH, KEGG or MetaCyc, so a group may be only a fragment of its pathway.

- NADH + H+ + Dihydrobiopterin <-> NAD + Tetrahydrobiopterin in the cytosol. 5,6,7,8-tetrahydrobiopterin:NAD+ oxidoreductase (EC 1.5.1.34, 1.6.99.7), encoded by 47715__SBML_DOTlSBML_DOT__peg_._1578.
- NADPH + H+ + Dihydrobiopterin <-> NADP + Tetrahydrobiopterin in the cytosol. 5,6,7,8-tetrahydrobiopterin:NADP+ oxidoreductase (EC 1.5.1.34), encoded by 47715__SBML_DOTlSBML_DOT__peg_._1578.
- ATP + L-Glutamate + Dihydropteroate -> ADP + Phosphate + H+ + Dihydrofolate in the cytosol. 7,8-dihydropteroate:L-glutamate ligase (ADP-forming) (EC 6.3.2.12, 6.3.2.17), encoded by 47715__SBML_DOTlSBML_DOT__peg_._1631 and 47715__SBML_DOTlSBML_DOT__peg_._1631.
- ATP + L-Glutamate + Tetrahydrofolate -> ADP + Phosphate + H+ + THF-L-glutamate in the cytosol. Tetrahydrofolate:L-glutamate gamma-ligase (ADP-forming) (EC 6.3.2.17), encoded by 47715__SBML_DOTlSBML_DOT__peg_._1631 and 47715__SBML_DOTlSBML_DOT__peg_._1631.

Genes: 47715__SBML_DOTlSBML_DOT__peg_._1578, 47715__SBML_DOTlSBML_DOT__peg_._1631

Subsystem: Folate biosynthesis